One subsystem of EMBL GEMs Thiobacimonas profunda JLT2016, a genome-scale metabolic model of Thiobacimonas profunda JLT2016: 19 reactions and 6 genes.
The model file names no subsystems; reactions are grouped by the subsystem or pathway that their identifiers have in BiGG, VMH, KEGG or MetaCyc, so a group may be only a fragment of its pathway.

reaction | equation | compartment | EC | gene rule | PMID
Ketogluconate transport via diffusion  extracellular to periplasm | 2-Dehydro-D-gluconate [extracellular space] <=> 2-Dehydro-D-gluconate [periplasm] | several | - | - | -
3-methylbutanoic acid transport via diffusion (extracellular to periplasm) | 3-Methylbutanoic acid [extracellular space] <=> 3-Methylbutanoic acid [periplasm] | several | - | WP_076622557.1 or WP_076623910.1 | -
4-Hydroxybenzoate transport (extracellular) | 4-Hydroxybenzoate [extracellular space] <=> 4-Hydroxybenzoate [periplasm] | several | - | WP_076622557.1 or WP_076623910.1 | -
Arsenate transporter (extracellular to periplasm) | Arsenate [extracellular space] <=> Arsenate [periplasm] | several | - | WP_076622557.1 or WP_076623910.1 | -
Butanol transport via diffusion (extracellular to periplasm) | Butanol [extracellular space] <=> Butanol [periplasm] | several | - | WP_076622557.1 or WP_076623910.1 | -
Benzoate transport via diffusion (extracellular to periplasm) | Benzoate [extracellular space] <=> Benzoate [periplasm] | several | - | WP_076622557.1 or WP_076623910.1 | -
Fe-enterobactin transport via ton system (extracellular) | Fe-enterobactin [extracellular space] + H+ [periplasm] => H+ [cytosol] + Fe-enterobactin [periplasm] | several | - | - | -
Guanine transport via diffusion (extracellular to periplasm) | Guanine [extracellular space] <=> Guanine [periplasm] | several | - | WP_076622557.1 or WP_076623910.1 | -
4-hydroxyphenylacetate transport via diffusion (extracellular to periplasm) | 4-Hydroxyphenylacetate [extracellular space] <=> 4-Hydroxyphenylacetate [periplasm] | several | - | WP_076624461.1 | -
Isobutyrate transport via diffusion (extracellular to periplasm) | Isobutyrate [extracellular space] <=> Isobutyrate [periplasm] | several | - | WP_076622557.1 or WP_076623910.1 | -
KDO(2)-lipid IV A transport via vector (periplasm to extracellular) | KDO(2)-lipid IV(A) [periplasm] => KDO(2)-lipid IV(A) [extracellular space] | several | - | - | -
Oxalate:Formate antiporter (extracellular to periplasm) | Oxalate [extracellular space] <=> Oxalate [periplasm] | several | - | WP_076622557.1 or WP_076623910.1 | -
Salmochelin S4 Fe III transport via ton system extracellular | H+ [periplasm] + Salmochelin-S4-Fe-III [extracellular space] => H+ [cytosol] + Salmochelin-S4-Fe-III [periplasm] | several | - | - | -
Toluene  outer membrane porin transport | Toluene [extracellular space] <=> Toluene [periplasm] | several | - | WP_076622557.1 or WP_076623910.1 | -
Vanillate transport via diffusion  extracellular to periplasm | Vanillate [extracellular space] <=> Vanillate [periplasm] | several | - | - | -
Novobiocin transport via diffusion (extracellular to periplasm) | Novobiocin [extracellular space] <=> Novobiocin [periplasm] | several | - | none (spontaneous) | -
Novobiocin transport via TolC system | H+ [periplasm] + Novobiocin [periplasm] => H+ [cytosol] + Novobiocin [extracellular space] | several | - | WP_076622506.1 and WP_076622507.1 and WP_076623757.1 | -
Rifampin transport via diffusion (extracellular to periplasm) | Rifampin [extracellular space] <=> Rifampin [periplasm] | several | - | none (spontaneous) | -
Rifampin transport via TolC system | H+ [periplasm] + Rifampin [periplasm] => H+ [cytosol] + Rifampin [extracellular space] | several | - | WP_076622506.1 and WP_076622507.1 and WP_076623757.1 | -

Subsystem: Transport, Outer Membrane